Pathway: Biosynthesis of secondary metabolites - Xanthomonas prunicola (part 2 of 3)
KEGG pathway xpr01110
Organism: Xanthomonas prunicola (Prokaryotes > Bacteria > other Gammaproteobacteria > Xanthomonas)
Genes are placed on KEGG's reference pathway by orthology. The organism may not use every step.

Trehalose biosynthesis, D-glucose-1P => trehalose (module M00565, partly present)
(1) D-Glucose 1-phosphate <=> ADP-glucose. Reaction R00948. No gene is listed for this step.
(2) ADP-glucose <=> Amylose. ADP-glucose + Amylose <=> ADP + Amylose (R02421, EC 2.4.1.21). Catalysed by starch synthase: glgA (MUG10_08130).
(3) Amylose <=> Starch (R02110, EC 2.4.1.18). Catalysed by 1,4-alpha-glucan branching enzyme: MUG10_08125, glgB (MUG10_09575).
(4) Starch <=> Maltodextrin. Starch + n H2O <=> (n+1) Maltodextrin (R11261, EC 3.2.1.68). Catalysed by isoamylase: glgX (MUG10_08100), glgX (MUG10_15590).
(5) Maltodextrin <=> 1-alpha-D-[(1->4)-alpha-D-Glucosyl](n-1)-alpha-D-glucopyranoside (R01824, EC 5.4.99.15). Catalysed by (1->4)-alpha-D-glucan 1-alpha-D-glucosylmutase: treY (MUG10_08110).
(6) 1-alpha-D-[(1->4)-alpha-D-Glucosyl](n-1)-alpha-D-glucopyranoside <=> alpha,alpha-Trehalose. 1-alpha-D-[(1->4)-alpha-D-Glucosyl](n-1)-alpha-D-glucopyranoside + H2O <=> alpha,alpha-Trehalose + Maltodextrin (R11256, EC 3.2.1.141). Catalysed by maltooligosyltrehalose trehalohydrolase: treZ (MUG10_08120).

Threonine biosynthesis, aspartate => homoserine => threonine (module M00018, partly present)
(1) L-Aspartate <=> 4-Phospho-L-aspartate. Reaction R00480 (thrA, MUG10_17305), as in step 1 of module M00527.
(2) 4-Phospho-L-aspartate <=> L-Aspartate 4-semialdehyde. Reaction R02291. No gene is listed for this step.
(3) L-Aspartate 4-semialdehyde <=> L-Homoserine. L-Homoserine + NAD+ <=> L-Aspartate 4-semialdehyde + NADH + H+ (R01773, EC 1.1.1.3). Catalysed by homoserine dehydrogenase: MUG10_16660; bifunctional aspartokinase / homoserine dehydrogenase 1: thrA. Alternatively: L-Homoserine + NADP+ <=> L-Aspartate 4-semialdehyde + NADPH + H+ (R01775, EC 1.1.1.3). Catalysed by homoserine dehydrogenase: MUG10_16660; bifunctional aspartokinase / homoserine dehydrogenase 1: thrA.
(4) L-Homoserine <=> O-Phospho-L-homoserine. Reaction R01771. No gene is listed for this step.
(5) O-Phospho-L-homoserine <=> L-Threonine. O-Phospho-L-homoserine + H2O <=> L-Threonine + Orthophosphate (R01466, EC 4.2.3.1). Catalysed by threonine synthase: thrC (MUG10_22835).

Ornithine-ammonia cycle (module M00978, partly present)
(1) Ammonia <=> L-Glutamine. ATP + L-Glutamate + Ammonia <=> ADP + Orthophosphate + L-Glutamine (R00253, EC 6.3.1.2). Catalysed by glutamine synthetase: glnA (MUG10_09305), MUG10_19285, MUG10_19295.
(2) L-Glutamine <=> Carbamoyl phosphate. 2 ATP + L-Glutamine + HCO3- + H2O <=> 2 ADP + Orthophosphate + L-Glutamate + Carbamoyl phosphate (R00575, EC 6.3.5.5). Catalysed by carbamoyl-phosphate synthase large subunit: carB (MUG10_22625); carbamoyl-phosphate synthase small subunit: carA (MUG10_22635).
(3) Carbamoyl phosphate <=> L-Citrulline. Reaction R01398. No gene is listed for this step.
(4) L-Citrulline <=> N-(L-Arginino)succinate. ATP + L-Citrulline + L-Aspartate <=> AMP + Diphosphate + N-(L-Arginino)succinate (R01954, EC 6.3.4.5). Catalysed by argininosuccinate synthase: MUG10_19795.
(5) N-(L-Arginino)succinate <=> L-Arginine. Reaction R01086. No gene is listed for this step.
(6) L-Arginine <=> CO2 + Ammonia. Reaction R13308. No gene is listed for this step.

C10-C20 isoprenoid biosynthesis, bacteria (module M00364, partly present)
(1) Dimethylallyl diphosphate + Isopentenyl diphosphate <=> Geranyl diphosphate. Dimethylallyl diphosphate + Isopentenyl diphosphate <=> Diphosphate + Geranyl diphosphate (R01658, EC 2.5.1.1). Catalysed by farnesyl diphosphate synthase: MUG10_18050.
(2) Geranyl diphosphate + Isopentenyl diphosphate <=> trans,trans-Farnesyl diphosphate. Geranyl diphosphate + Isopentenyl diphosphate <=> Diphosphate + trans,trans-Farnesyl diphosphate (R02003, EC 2.5.1.10). Catalysed by farnesyl diphosphate synthase: MUG10_18050.
(3) trans,trans-Farnesyl diphosphate + Isopentenyl diphosphate <=> Geranylgeranyl diphosphate. Reaction R02061. No gene is listed for this step.

Further reactions
- 3-Oxo-OPC8-CoA <=> OPC6-CoA. OPC6-CoA + Acetyl-CoA <=> CoA + 3-Oxo-OPC8-CoA (R07891, EC 2.3.1.16). Catalysed by acetyl-CoA acyltransferase: MUG10_21860.
- 3-Oxo-OPC6-CoA <=> OPC4-CoA. OPC4-CoA + Acetyl-CoA <=> CoA + 3-Oxo-OPC6-CoA (R07895, EC 2.3.1.16). Catalysed by acetyl-CoA acyltransferase: MUG10_21860.
- 3-Oxo-OPC4-CoA <=> (+)-7-Isojasmonic acid CoA. (+)-7-Isojasmonic acid CoA + Acetyl-CoA <=> CoA + 3-Oxo-OPC4-CoA (R07899, EC 2.3.1.16). Catalysed by acetyl-CoA acyltransferase: MUG10_21860.
- Acetyl-CoA <=> Acetoacetyl-CoA. 2 Acetyl-CoA <=> CoA + Acetoacetyl-CoA (R00238, EC 2.3.1.16, 2.3.1.9). Catalysed by acetyl-CoA C-acetyltransferase: MUG10_03005, MUG10_09260; acetyl-CoA acyltransferase: MUG10_21860.
- 1,4-Dihydroxy-2-naphthoyl-CoA <=> 1,4-Dihydroxy-2-naphthoate. 1,4-Dihydroxy-2-naphthoyl-CoA + H2O <=> 1,4-Dihydroxy-2-naphthoate + CoA (R07262, EC 3.1.2.28). Catalysed by 1,4-dihydroxy-2-naphthoyl-CoA hydrolase: MUG10_09350.
- 2-Phosphoglycolate <=> Glycolate. 2-Phosphoglycolate + H2O <=> Glycolate + Orthophosphate (R01334, EC 3.1.3.18). Catalysed by phosphoglycolate phosphatase: MUG10_07425, MUG10_13830, MUG10_15355.
- Hydrogen peroxide <=> Oxygen. 2 Hydrogen peroxide <=> Oxygen + 2 H2O (R00009, EC 1.11.1.6). Catalysed by catalase: MUG10_03790, katB (MUG10_11985), MUG10_12195.
- Glyoxylate + L-Glutamate <=> 2-Oxoglutarate + Glycine. Glycine + 2-Oxoglutarate <=> Glyoxylate + L-Glutamate (R00372, EC 2.6.1.-). Catalysed by 2-aminoadipate transaminase: MUG10_22655.
- Glycine <=> L-Serine. 5,10-Methylenetetrahydrofolate + Glycine + H2O <=> Tetrahydrofolate + L-Serine (R00945, EC 2.1.2.1). Catalysed by glycine hydroxymethyltransferase: MUG10_06300.
- Hydroxypyruvate <=> D-Glycerate. D-Glycerate + NAD+ <=> Hydroxypyruvate + NADH + H+ (R01388, EC 1.1.1.81). Catalysed by glyoxylate/hydroxypyruvate/2-ketogluconate reductase: MUG10_18255.
- Hydroxypyruvate <=> D-Glycerate. D-Glycerate + NADP+ <=> Hydroxypyruvate + NADPH + H+ (R01392, EC 1.1.1.79, 1.1.1.81). Catalysed by glyoxylate/hydroxypyruvate/2-ketogluconate reductase: MUG10_18255.
- Glycine <=> Ammonia. Glycine + Tetrahydrofolate + NAD+ <=> 5,10-Methylenetetrahydrofolate + Ammonia + CO2 + NADH + H+ (R01221, EC 1.4.1.27). Catalysed by dihydrolipoyl dehydrogenase: lpdA (MUG10_01760), lpdA (MUG10_13635); glycine cleavage system T protein (aminomethyltransferase): gcvT (MUG10_16555); glycine cleavage system H protein: gcvH (MUG10_16560).
- Demethylmenaquinol <=> Menaquinol. Demethylmenaquinol + S-Adenosyl-L-methionine <=> Menaquinol + S-Adenosyl-L-homocysteine (R09736, EC 2.1.1.163). Catalysed by demethylmenaquinone methyltransferase / 2-methoxy-6-polyprenyl-1,4-benzoquinol methylase: ubiE.
- D-Fructose 6-phosphate <=> D-Mannose 6-phosphate. D-Mannose 6-phosphate <=> D-Fructose 6-phosphate (R00772, EC 5.3.1.8). Catalysed by mannose-1-phosphate guanylyltransferase / mannose-6-phosphate isomerase: MUG10_14020.
- D-Mannose 6-phosphate <=> D-Mannose 1-phosphate (R01818, EC 5.4.2.8). Catalysed by phosphomannomutase / phosphoglucomutase: MUG10_12415, MUG10_14025.
- D-Mannose 1-phosphate <=> GDP-mannose. GTP + D-Mannose 1-phosphate <=> Diphosphate + GDP-mannose (R00885, EC 2.7.7.13). Catalysed by mannose-1-phosphate guanylyltransferase / mannose-6-phosphate isomerase: MUG10_14020.
- L-Galactose <=> L-Galactono-1,4-lactone. L-Galactose + NAD+ <=> L-Galactono-1,4-lactone + NADH + H+ (R07675, EC 1.1.1.122). Catalysed by D-threo-aldose 1-dehydrogenase: MUG10_09545, MUG10_11310.
- Anthraniloyl-CoA <=> 2-Methylquinolin-4-ol. Anthraniloyl-CoA + 2 Malonyl-CoA <=> 2-Methylquinolin-4-ol + 3 CO2 + 3 CoA (R12049, EC 2.3.1.-). Catalysed by acyl carrier protein: acpP (MUG10_04225), xanC (MUG10_11610).
- Indoleglycerol phosphate <=> Indole. Indoleglycerol phosphate <=> Indole + D-Glyceraldehyde 3-phosphate (R02340, EC 4.2.1.20). Catalysed by tryptophan synthase alpha chain: trpA; tryptophan synthase beta chain: trpB.
- L-Methionine <=> S-Adenosyl-L-methionine. Orthophosphate + Diphosphate + S-Adenosyl-L-methionine <=> ATP + L-Methionine + H2O (R00177, EC 2.5.1.6). Catalysed by S-adenosylmethionine synthetase: metK (MUG10_05925).
- L-4-Hydroxyphenylglycine + L-Arginine + L-Serine <=> Nocardicin G. 5 ATP + 3 L-4-Hydroxyphenylglycine + L-Arginine + L-Serine + H2O <=> 5 AMP + 5 Diphosphate + Nocardicin G + L-4-Hydroxyphenylglycyl-L-arginine (R10880). Catalysed by MbtH protein: MUG10_21470.
- L-Tryptophan <=> 7-Chloro-L-tryptophan. L-Tryptophan + FADH2 + Cl- + Oxygen + H+ <=> 7-Chloro-L-tryptophan + FAD + 2 H2O (R09570, EC 1.14.19.9). Catalysed by tryptophan 7-halogenase: MUG10_10905, MUG10_11865, MUG10_16890.
- Prephenate <=> L-Arogenate. Oxaloacetate + L-Arogenate <=> L-Aspartate + Prephenate (R01731, EC 2.6.1.57). Catalysed by aromatic-amino-acid transaminase: MUG10_09800.
- L-Arogenate <=> L-Phenylalanine. L-Arogenate <=> L-Phenylalanine + H2O + CO2 (R00691, EC 4.2.1.51). Catalysed by chorismate mutase / prephenate dehydratase: pheA.
- O-Acetyl-L-serine + Hydrogen sulfide <=> L-Cysteine. O-Acetyl-L-serine + Hydrogen sulfide <=> L-Cysteine + Acetate (R00897, EC 2.5.1.47). Catalysed by cysteine synthase: MUG10_13795, cysK (MUG10_15380).
- L-Glutamate + L-Cysteine => gamma-L-Glutamyl-L-cysteine. ATP + L-Glutamate + L-Cysteine <=> ADP + Orthophosphate + gamma-L-Glutamyl-L-cysteine (R00894, EC 6.3.2.2). Catalysed by glutamate---cysteine ligase: MUG10_14155.
- L-Histidine => Hercynine. L-Histidine + 3 S-Adenosyl-L-methionine + H+ <=> Hercynine + 3 S-Adenosyl-L-homocysteine (R01169, EC 2.1.1.44). Catalysed by L-histidine Nalpha-methyltransferase: egtD (MUG10_09400).
- trans,trans-Farnesyl diphosphate <=> di-trans,poly-cis-Undecaprenyl diphosphate. trans,trans-Farnesyl diphosphate + 8 Isopentenyl diphosphate <=> di-trans,poly-cis-Undecaprenyl diphosphate + 8 Diphosphate (R06447, EC 2.5.1.31). Catalysed by undecaprenyl diphosphate synthase: uppS (MUG10_02620).
- trans,trans-Farnesyl diphosphate <=> all-trans-Octaprenyl diphosphate. trans,trans-Farnesyl diphosphate + 5 Isopentenyl diphosphate <=> all-trans-Octaprenyl diphosphate + 5 Diphosphate (R09248, EC 2.5.1.90). Catalysed by octaprenyl-diphosphate synthase: MUG10_17330.
- Protein C-terminal S-farnesyl-L-cysteine <=> Protein C-terminal S-farnesyl-L-cysteine methyl ester. S-Adenosyl-L-methionine + Protein C-terminal S-farnesyl-L-cysteine <=> S-Adenosyl-L-homocysteine + Protein C-terminal S-farnesyl-L-cysteine methyl ester (R04496, EC 2.1.1.100). Catalysed by protein-S-isoprenylcysteine O-methyltransferase: MUG10_09760.
- Acyl-carrier protein + Malonyl-CoA <=> Malonyl-[acyl-carrier protein]. Malonyl-CoA + Acyl-carrier protein <=> CoA + Malonyl-[acyl-carrier protein] (R01626, EC 2.3.1.39). Catalysed by [acyl-carrier-protein] S-malonyltransferase: fabD (MUG10_04235), mdcH (MUG10_07440).
- Malonyl-CoA <=> 3,5-Dihydroxyphenylacetyl-CoA. 4 Malonyl-CoA <=> 3,5-Dihydroxyphenylacetyl-CoA + 3 CoA + 4 CO2 + H2O (R06625, EC 2.3.1.246). Catalysed by 3,5-dihydroxyphenylacetyl-CoA synthase: MUG10_21500; isomerase DpgB: MUG10_21495; dehydration protein DpgD: MUG10_21480.
- 3,5-Dihydroxyphenylacetyl-CoA <=> 3,5-Dihydroxyphenylglyoxylate. 3,5-Dihydroxyphenylacetyl-CoA + Oxygen <=> 3,5-Dihydroxyphenylglyoxylate + CoA (R06624, EC 1.13.11.80). Catalysed by (3,5-dihydroxyphenyl)acetyl-CoA 1,2-dioxygenase: MUG10_21490.
- Acetyl-CoA <=> Malonyl-CoA. ATP + Acetyl-CoA + HCO3- <=> ADP + Orthophosphate + Malonyl-CoA (R00742, EC 6.4.1.2). Catalysed by acetyl-CoA carboxylase, biotin carboxylase subunit: accC (MUG10_07655); acetyl-CoA carboxylase carboxyl transferase subunit alpha: MUG10_02680; acetyl-CoA carboxylase carboxyl transferase subunit beta: accD (MUG10_18315); acetyl-CoA carboxylase biotin carboxyl carrier protein: accB (MUG10_07645).
- Acetaldehyde <=> Acetate. Acetaldehyde + NAD+ + H2O <=> Acetate + NADH + H+ (R00710, EC 1.2.1.3). Catalysed by aldehyde dehydrogenase (NAD+): MUG10_05665.
- Acetate <=> Acetyl-CoA. ATP + Acetate + CoA <=> AMP + Diphosphate + Acetyl-CoA (R00235, EC 6.2.1.1). Catalysed by acetyl-CoA synthetase: acs (MUG10_11340).
- Propanoyl-CoA + Acetyl-CoA <=> 2-Methylacetoacetyl-CoA. Propanoyl-CoA + Acetyl-CoA <=> CoA + 2-Methylacetoacetyl-CoA (R00927, EC 2.3.1.16). Catalysed by acetyl-CoA acyltransferase: MUG10_21860.
- cis-beta-D-Glucosyl-2-hydroxycinnamate <=> cis-2-Hydroxycinnamate. cis-beta-D-Glucosyl-2-hydroxycinnamate + H2O <=> cis-2-Hydroxycinnamate + D-Glucose (R04998, EC 3.2.1.21). Catalysed by beta-glucosidase: MUG10_00005, MUG10_02440, MUG10_11085, MUG10_12630, MUG10_16475.
- Malonyl-CoA <=> Dodecanoyl-[acyl-carrier protein]. Malonyl-CoA + Acetyl-CoA <=> Dodecanoyl-[acyl-carrier protein] (R11671). Catalysed by 3-oxoacyl-[acyl-carrier protein] reductase: fabG (MUG10_04230), MUG10_08345, fabG (MUG10_11650); [acyl-carrier-protein] S-malonyltransferase: fabD, mdcH.
- Pyruvate <=> Phosphoenolpyruvate. ATP + Pyruvate + H2O <=> AMP + Phosphoenolpyruvate + Orthophosphate (R00199, EC 2.7.9.2). Catalysed by pyruvate, water dikinase: ppsA (MUG10_20280).
- Pyruvate <=> Phosphoenolpyruvate. ATP + Pyruvate <=> ADP + Phosphoenolpyruvate (R00200, EC 2.7.1.40). Catalysed by pyruvate kinase: pyk (MUG10_15360).
- Pyruvate <=> Acetyl-CoA. Pyruvate + CoA + NAD+ <=> Acetyl-CoA + CO2 + NADH + H+ (R00209, EC 1.2.1.104). Catalysed by pyruvate dehydrogenase E1 component: aceE (MUG10_07390); dihydrolipoyl dehydrogenase: lpdA; pyruvate dehydrogenase E2 component (dihydrolipoyllysine-residue acetyltransferase): MUG10_13625.
- Feruloyl-CoA <=> 4-Hydroxy-3-methoxyphenyl-beta-hydroxypropanoyl-CoA. Feruloyl-CoA + H2O <=> 4-Hydroxy-3-methoxyphenyl-beta-hydroxypropanoyl-CoA (R05772, EC 4.1.2.61). Catalysed by feruloyl-CoA hydratase/lyase: MUG10_05660.
- 4-Hydroxy-3-methoxyphenyl-beta-hydroxypropanoyl-CoA <=> 4-Hydroxy-3-methoxy-benzaldehyde. 4-Hydroxy-3-methoxyphenyl-beta-hydroxypropanoyl-CoA <=> 4-Hydroxy-3-methoxy-benzaldehyde + Acetyl-CoA (R05773, EC 4.1.2.61). Catalysed by feruloyl-CoA hydratase/lyase: MUG10_05660.
- Sinapyl alcohol <=> Syringyl lignin (R03919, EC 1.11.1.21). Catalysed by catalase-peroxidase: katG (MUG10_03280).
- Dopamine <=> 3,4-Dihydroxyphenylacetaldehyde. Dopamine + H2O + Oxygen <=> 3,4-Dihydroxyphenylacetaldehyde + Ammonia + Hydrogen peroxide (R04300, EC 1.4.3.4). Catalysed by monoamine oxidase: MUG10_14850.
- 4-Hydroxyphenylglyoxylate <=> L-4-Hydroxyphenylglycine. 4-Hydroxyphenylglyoxylate + L-Tyrosine <=> L-4-Hydroxyphenylglycine + 3-(4-Hydroxyphenyl)pyruvate (R06626, EC 2.6.1.103). Catalysed by (S)-3,5-dihydroxyphenylglycine transaminase: MUG10_21485.
- L-Tyrosine <=> 3-(4-Hydroxyphenyl)pyruvate. L-Tyrosine + 2-Oxoglutarate <=> 3-(4-Hydroxyphenyl)pyruvate + L-Glutamate (R00734, EC 2.6.1.57, 2.6.1.9). Catalysed by histidinol-phosphate aminotransferase: MUG10_01320, MUG10_14865, hisC; aromatic-amino-acid transaminase: MUG10_09800.
- Coniferyl alcohol <=> Guaiacyl lignin (R02596, EC 1.11.1.21). Catalysed by catalase-peroxidase: katG.
- 4-Coumaryl alcohol <=> p-Hydroxyphenyl lignin (R04007, EC 1.11.1.21). Catalysed by catalase-peroxidase: katG.
- Dimethylallyl diphosphate <=> tRNA containing 6-isopentenyladenosine. Dimethylallyl diphosphate + tRNA adenine <=> Diphosphate + tRNA containing 6-isopentenyladenosine (R01122, EC 2.5.1.75). Catalysed by tRNA dimethylallyltransferase: miaA (MUG10_00310).
- Dimethylallyl diphosphate <=> 1-Hydroxy-2-methyl-2-butenyl 4-diphosphate. Dimethylallyl diphosphate + 2 Oxidized ferredoxin + H2O <=> 1-Hydroxy-2-methyl-2-butenyl 4-diphosphate + 2 Reduced ferredoxin + 2 H+ (R08210, EC 1.17.7.4). Catalysed by 4-hydroxy-3-methylbut-2-en-1-yl diphosphate reductase: ispH.
- Menaquinone <=> Menaquinol. Menaquinone + H+ + NADH <=> Menaquinol + NAD+ (R02964, EC 1.6.5.2). Catalysed by NAD(P)H dehydrogenase (quinone): wrbA (MUG10_05395), MUG10_13340; NAD(P)H dehydrogenase (quinone): MUG10_08605.
- 2,3-Dihydroxybenzoate <=> Enterochelin. 6 ATP + 3 2,3-Dihydroxybenzoate + 3 L-Serine <=> Enterochelin + 6 AMP + 6 Diphosphate (R07644, EC 6.3.2.14). Catalysed by L-serine---[L-seryl-carrier protein] ligase: MUG10_12365.
- Phylloquinol <=> Phylloquinone. Phylloquinone + NADH + H+ <=> Phylloquinol + NAD+ (R03816, EC 1.6.5.2). Catalysed by NAD(P)H dehydrogenase (quinone): wrbA, MUG10_13340; NAD(P)H dehydrogenase (quinone): MUG10_08605.
- L-Valine <=> 3-Methyl-2-oxobutanoic acid. L-Valine + Pyruvate <=> 3-Methyl-2-oxobutanoic acid + L-Alanine (R01215, EC 2.6.1.66). Catalysed by alanine-synthesizing transaminase: MUG10_14300.
- L-Valine <=> 3-Methyl-2-oxobutanoic acid. L-Valine + H2O + NAD+ <=> 3-Methyl-2-oxobutanoic acid + Ammonia + NADH + H+ (R01434, EC 1.4.1.9). Catalysed by leucine dehydrogenase: MUG10_02995.
- L-Isoleucine <=> (S)-3-Methyl-2-oxopentanoic acid. L-Isoleucine + NAD+ + H2O <=> (S)-3-Methyl-2-oxopentanoic acid + Ammonia + NADH + H+ (R02196, EC 1.4.1.9). Catalysed by leucine dehydrogenase: MUG10_02995.
- 2-Oxoglutarate <=> Succinyl-CoA. 2-Oxoglutarate + CoA + NAD+ <=> Succinyl-CoA + CO2 + NADH + H+ (R08549, EC 1.2.1.105). Catalysed by 2-oxoglutarate dehydrogenase E1 component: MUG10_01750; dihydrolipoyl dehydrogenase: lpdA; 2-oxoglutarate dehydrogenase E2 component (dihydrolipoamide succinyltransferase): sucB (MUG10_01755).
- L-Glutamate <=> 2-Oxoglutarate. 2 L-Glutamate + NADP+ <=> L-Glutamine + 2-Oxoglutarate + NADPH + H+ (R00114, EC 1.4.1.13). Catalysed by glutamate synthase (NADPH) large chain: gltB (MUG10_10235); glutamate synthase (NADPH) small chain: MUG10_10240.
- L-Glutamate <=> L-Glutamyl 5-phosphate. ATP + L-Glutamate <=> ADP + L-Glutamyl 5-phosphate (R00239, EC 2.7.2.11). Catalysed by glutamate 5-kinase: proB (MUG10_19845).
- L-Glutamate <=> N-Acetyl-L-glutamate. Acetyl-CoA + L-Glutamate <=> CoA + N-Acetyl-L-glutamate (R00259, EC 2.3.1.1). Catalysed by bifunctional N-acetylglutamate synthase/kinase: MUG10_19805.
- N-Acetyl-L-glutamate <=> N-Acetyl-L-glutamate 5-phosphate. ATP + N-Acetyl-L-glutamate <=> ADP + N-Acetyl-L-glutamate 5-phosphate (R02649, EC 2.7.2.8). Catalysed by bifunctional N-acetylglutamate synthase/kinase: MUG10_19805.
- L-Glutamate + L-Aspartate 4-semialdehyde <=> 2-Oxoglutarate + L-2,4-Diaminobutanoate (R06977, EC 2.6.1.76). Catalysed by diaminobutyrate-2-oxoglutarate transaminase: MUG10_21595.
- Uroporphyrinogen I <=> Coproporphyrinogen I. Uroporphyrinogen I <=> Coproporphyrinogen I + 4 CO2 (R04972, EC 4.1.1.37). Catalysed by uroporphyrinogen decarboxylase: hemE.
- Heme <=> Heme O. Heme + H2O + trans,trans-Farnesyl diphosphate <=> Heme O + Diphosphate (R07411, EC 2.5.1.141). Catalysed by heme o synthase: cyoE (MUG10_12575).
- Heme O <=> Heme A. Heme O + H2O + 2 Acceptor <=> Heme A + 2 Reduced acceptor (R07412, EC 1.17.99.9). Catalysed by heme a synthase: MUG10_12570.
- 3-Phospho-D-glycerate <=> 3-Phospho-D-glyceroyl phosphate. ATP + 3-Phospho-D-glycerate <=> ADP + 3-Phospho-D-glyceroyl phosphate (R01512, EC 2.7.2.3). Catalysed by phosphoglycerate kinase: MUG10_15350.
- 3-Phospho-D-glycerate <=> 3-Phosphonooxypyruvate. 3-Phospho-D-glycerate + NAD+ <=> 3-Phosphonooxypyruvate + NADH + H+ (R01513, EC 1.1.1.95). Catalysed by D-3-phosphoglycerate dehydrogenase / 2-oxoglutarate reductase: MUG10_10300, serA (MUG10_22725).
- L-Serine <=> Pyruvate. L-Serine <=> Pyruvate + Ammonia (R00220, EC 4.3.1.17, 4.3.1.19). Catalysed by L-serine dehydratase: MUG10_16670; threonine dehydratase: MUG10_08370, MUG10_14665.
- L-Serine <=> O-Phospho-L-serine. O-Phospho-L-serine + H2O <=> L-Serine + Orthophosphate (R00582, EC 3.1.3.3). Catalysed by phosphoserine phosphatase: serB (MUG10_20735).
- O-Phospho-L-serine <=> 3-Phosphonooxypyruvate. O-Phospho-L-serine + 2-Oxoglutarate <=> 3-Phosphonooxypyruvate + L-Glutamate (R04173, EC 2.6.1.52). Catalysed by phosphoserine aminotransferase: serC (MUG10_01205).
- L-Serine <=> L-Cysteine. L-Serine + Hydrogen sulfide <=> L-Cysteine + H2O (R00891, EC 4.2.1.22). Catalysed by cystathionine beta-synthase: MUG10_13895.
- L-Serine <=> L-Cystathionine. L-Serine + L-Homocysteine <=> L-Cystathionine + H2O (R01290, EC 4.2.1.22). Catalysed by cystathionine beta-synthase: MUG10_13895.
- L-Cystathionine <=> L-Cysteine. L-Cystathionine + H2O <=> L-Cysteine + Ammonia + 2-Oxobutanoate (R01001, EC 4.4.1.1). Catalysed by cystathionine gamma-lyase: MUG10_13900.
- L-Homocysteine <=> L-Methionine. 5-Methyltetrahydrofolate + L-Homocysteine <=> Tetrahydrofolate + L-Methionine (R00946, EC 2.1.1.13). Catalysed by 5-methyltetrahydrofolate--homocysteine methyltransferase: MUG10_01605, metH (MUG10_01615).
- 2-(2'-Methylthio)ethylmalic acid <=> 3-(2'-Methylthio)ethylmalic acid (R08620, EC 4.2.1.170). Catalysed by 3-isopropylmalate/(R)-2-methylmalate dehydratase large subunit: leuC.
- 2-Oxo-5-methylthiopentanoic acid <=> Homomethionine. 2-Oxo-5-methylthiopentanoic acid + L-Amino acid <=> Homomethionine + 2-Oxo acid (R08622, EC 2.6.1.-). Catalysed by branched-chain amino acid aminotransferase: MUG10_05440.
- L-Homocysteine <=> L-Methionine. 5-Methyltetrahydropteroyltri-L-glutamate + L-Homocysteine <=> Tetrahydropteroyltri-L-glutamate + L-Methionine (R04405, EC 2.1.1.14). Catalysed by 5-methyltetrahydropteroyltriglutamate--homocysteine methyltransferase: MUG10_08620.
- L-Homocysteine <=> L-Methionine. S-Methyl-L-methionine + L-Homocysteine <=> 2 L-Methionine (R11063, EC 2.1.1.10). Catalysed by homocysteine S-methyltransferase: mmuM (MUG10_02765).
- D-Glycerate <=> 2-Phospho-D-glycerate. D-Glycerate + ATP <=> 2-Phospho-D-glycerate + ADP (R08572, EC 2.7.1.165). Catalysed by glycerate 2-kinase: MUG10_10485.
- 2-Phospho-D-glycerate <=> Phosphoenolpyruvate. 2-Phospho-D-glycerate <=> Phosphoenolpyruvate + H2O (R00658, EC 4.2.1.11). Catalysed by enolase 1/2/3: eno (MUG10_00385).
- 2-Phospho-D-glycerate <=> 3-Phospho-D-glycerate (R01518, EC 5.4.2.11). Catalysed by 2,3-bisphosphoglycerate-dependent phosphoglycerate mutase: gpmA (MUG10_17495).
- Ammonia <=> L-Glutamine. L-Glutamine + H2O <=> L-Glutamate + Ammonia (R00256, EC 6.3.5.5). Catalysed by carbamoyl-phosphate synthase large subunit: carB; carbamoyl-phosphate synthase small subunit: carA.
- L-Proline <=> (S)-1-Pyrroline-5-carboxylate. L-Proline + NAD+ <=> (S)-1-Pyrroline-5-carboxylate + NADH + H+ (R01248, EC 1.5.1.2). Catalysed by pyrroline-5-carboxylate reductase: proC (MUG10_17230).
- L-Proline <=> (S)-1-Pyrroline-5-carboxylate. L-Proline + NADP+ <=> (S)-1-Pyrroline-5-carboxylate + NADPH + H+ (R01251, EC 1.5.1.2). Catalysed by pyrroline-5-carboxylate reductase: proC.
- L-Proline <=> (S)-1-Pyrroline-5-carboxylate. L-Proline + Quinone <=> (S)-1-Pyrroline-5-carboxylate + Hydroquinone (R01253, EC 1.5.5.2). Catalysed by RHH-type transcriptional regulator, proline utilization regulon repressor / proline dehydrogenase / delta 1-pyrroline-5-carboxylate dehydrogenase: putA (MUG10_12520).
- ATP + Glycerol <=> ADP + sn-Glycerol 3-phosphate (R00847, EC 2.7.1.30). Catalysed by glycerol kinase: glpK (MUG10_08490).
- Links D-Glyceraldehyde and D-Glycerate. D-Glyceraldehyde + NAD+ + H2O <=> D-Glycerate + NADH + H+ (R01752, EC 1.2.1.3). Catalysed by aldehyde dehydrogenase (NAD+): MUG10_05665.
- CDP-diacylglycerol <=> Phosphatidylserine. CDP-diacylglycerol + L-Serine <=> CMP + Phosphatidylserine (R01800, EC 2.7.8.8). Catalysed by CDP-diacylglycerol---serine O-phosphatidyltransferase: pssA (MUG10_14095), MUG10_20305.
- Phosphatidylserine <=> Phosphatidylethanolamine. Phosphatidylserine <=> Phosphatidylethanolamine + CO2 (R02055, EC 4.1.1.65). Catalysed by phosphatidylserine decarboxylase: asd (MUG10_18235).
- Phosphatidate <=> CDP-diacylglycerol. CTP + Phosphatidate <=> Diphosphate + CDP-diacylglycerol (R01799, EC 2.7.7.41). Catalysed by phosphatidate cytidylyltransferase: MUG10_02625.
- Phosphatidate <=> 1-Acyl-sn-glycerol 3-phosphate. Phosphatidate + CoA <=> 1-Acyl-sn-glycerol 3-phosphate + Acyl-CoA (R02241, EC 2.3.1.51). Catalysed by 1-acyl-sn-glycerol-3-phosphate acyltransferase: MUG10_11620.
- Phosphatidylcholine <=> 1,2-Diacyl-sn-glycerol. Phosphatidylcholine + H2O <=> 1,2-Diacyl-sn-glycerol + Choline phosphate (R01312, EC 3.1.4.3). Catalysed by phospholipase C: MUG10_04945, MUG10_16055.
- 1,2-Diacyl-sn-glycerol <=> Phosphatidate. ATP + 1,2-Diacyl-sn-glycerol <=> ADP + Phosphatidate (R02240, EC 2.7.1.107). Catalysed by diacylglycerol kinase (ATP): MUG10_05805.
- Phosphatidylcholine <=> (9Z,12Z,15Z)-Octadecatrienoic acid. Phosphatidylcholine + H2O <=> 1-Acyl-sn-glycero-3-phosphocholine + (9Z,12Z,15Z)-Octadecatrienoic acid (R07859, EC 3.1.1.4). Catalysed by phospholipase A1/A2: MUG10_02350.
- Phosphatidylcholine <=> (9Z,12Z,15Z)-Octadecatrienoic acid. Phosphatidylcholine + H2O <=> 2-Acyl-sn-glycero-3-phosphocholine + (9Z,12Z,15Z)-Octadecatrienoic acid (R07860, EC 3.1.1.32). Catalysed by phospholipase A1/A2: MUG10_02350.
- Phosphatidylethanolamine <=> 1,2-Diacyl-sn-glycerol. Phosphatidylethanolamine + H2O <=> 1,2-Diacyl-sn-glycerol + Ethanolamine phosphate (R02052, EC 3.1.4.3). Catalysed by phospholipase C: MUG10_04945, MUG10_16055.
- ADP <=> ATP. ATP + NDP <=> ADP + Nucleoside triphosphate (R00331, EC 2.7.4.6). Catalysed by nucleoside-diphosphate kinase: ndk (MUG10_21845).
- L-Glutamate 5-semialdehyde <=> L-Glutamyl 5-phosphate. L-Glutamate 5-semialdehyde + Orthophosphate + NADP+ <=> L-Glutamyl 5-phosphate + NADPH + H+ (R03313, EC 1.2.1.41). Catalysed by glutamate-5-semialdehyde dehydrogenase: MUG10_19850.
